Fructose and mannose metabolism in Acinetobacter baumannii NIPH 329
Subsystem of AGORA2 Acinetobacter baumannii NIPH 329, a genome-scale metabolic model of Acinetobacter baumannii NIPH 329, version 2.01. It holds 3 reactions and 4 genes.

1. D-Fructose 1-Phosphate D-Glyceraldehyde-3-Phosphate-Lyase, EC 4.1.2.13
   D-Fructose 1-phosphate ⇌ Dihydroxyacetone phosphate + D-Glyceraldehyde  (cytosol)
   Genes: F919_RS14125

2. Phosphomannomutase, EC 5.4.2.8
   D-Mannose 1-phosphate ⇌ D-Mannose 6-phosphate  (cytosol)
   Genes: F919_RS17890 or F919_RS21635

3. Mannose-6-Phosphate Isomerase, EC 5.3.1.8
   D-Mannose 6-phosphate ⇌ D-Fructose 6-phosphate  (cytosol)
   Genes: F919_RS17550